# Biosynthesis of nucleotide sugars - Skermanella rosea
KEGG pathway sroe01250
Organism: Skermanella rosea (Prokaryotes > Bacteria > Alphaproteobacteria > Skermanella)
Projected from a reference pathway through KEGG orthologs, so not all of it need apply to this organism.
Class: Pathway map

[UDP-MurNAc biosynthesis, Fru-6P => UDP-MurNAc (module M00995, complete in this genome)]
1) D-Fructose 6-phosphate => D-Glucosamine 6-phosphate. L-Glutamine + D-Fructose 6-phosphate <=> L-Glutamate + D-Glucosamine 6-phosphate (R00768, EC 2.6.1.16). Catalysed by glutamine---fructose-6-phosphate transaminase (isomerizing): glmS (JL101_005785).
2) D-Glucosamine 6-phosphate => alpha-D-Glucosamine 1-phosphate. alpha-D-Glucosamine 1-phosphate <=> D-Glucosamine 6-phosphate (R02060, EC 5.4.2.10). Catalysed by phosphoglucosamine mutase: glmM (JL101_008950).
3) alpha-D-Glucosamine 1-phosphate => N-Acetyl-alpha-D-glucosamine 1-phosphate. Acetyl-CoA + alpha-D-Glucosamine 1-phosphate <=> CoA + N-Acetyl-alpha-D-glucosamine 1-phosphate (R05332, EC 2.3.1.157). Catalysed by bifunctional UDP-N-acetylglucosamine pyrophosphorylase / glucosamine-1-phosphate N-acetyltransferase: glmU (JL101_004960).
4) N-Acetyl-alpha-D-glucosamine 1-phosphate => UDP-N-acetyl-alpha-D-glucosamine. UTP + N-Acetyl-alpha-D-glucosamine 1-phosphate <=> Diphosphate + UDP-N-acetyl-alpha-D-glucosamine (R00416, EC 2.7.7.23). Catalysed by bifunctional UDP-N-acetylglucosamine pyrophosphorylase / glucosamine-1-phosphate N-acetyltransferase: glmU.
5) UDP-N-acetyl-alpha-D-glucosamine => UDP-N-acetyl-3-(1-carboxyvinyl)-D-glucosamine. Phosphoenolpyruvate + UDP-N-acetyl-alpha-D-glucosamine <=> UDP-N-acetyl-3-(1-carboxyvinyl)-D-glucosamine + Orthophosphate (R00660, EC 2.5.1.7). Catalysed by UDP-N-acetylglucosamine 1-carboxyvinyltransferase: murA (JL101_004760), JL101_006575.
6) UDP-N-acetyl-3-(1-carboxyvinyl)-D-glucosamine => UDP-N-acetylmuramate. UDP-N-acetylmuramate + NAD+ <=> UDP-N-acetyl-3-(1-carboxyvinyl)-D-glucosamine + NADH + H+ (R03191, EC 1.3.1.98). Catalysed by UDP-N-acetylmuramate dehydrogenase: murB (JL101_006570), murB (JL101_019510). Alternatively: UDP-N-acetylmuramate + NADP+ <=> UDP-N-acetyl-3-(1-carboxyvinyl)-D-glucosamine + NADPH + H+ (R03192, EC 1.3.1.98). Catalysed by UDP-N-acetylmuramate dehydrogenase: murB.

[GDP-D-Rha4N biosynthesis, Fru-6P => GDP-D-Rha4N (module M01006, complete in this genome)]
1) D-Fructose 6-phosphate <=> D-Mannose 6-phosphate. D-Mannose 6-phosphate <=> D-Fructose 6-phosphate (R00772, EC 5.3.1.8). Catalysed by mannose-1-phosphate guanylyltransferase / mannose-6-phosphate isomerase: JL101_002420.
2) D-Mannose 6-phosphate <=> D-Mannose 1-phosphate (R01818, EC 5.4.2.8). Catalysed by phosphomannomutase: JL101_018555.
3) D-Mannose 1-phosphate => GDP-mannose. GTP + D-Mannose 1-phosphate <=> Diphosphate + GDP-mannose (R00885, EC 2.7.7.13). Catalysed by mannose-1-phosphate guanylyltransferase / mannose-6-phosphate isomerase: JL101_002420.
4) GDP-mannose => GDP-4-dehydro-6-deoxy-D-mannose. GDP-mannose <=> GDP-4-dehydro-6-deoxy-D-mannose + H2O (R00888, EC 4.2.1.47). Catalysed by GDPmannose 4,6-dehydratase: gmd (JL101_002960).
5) GDP-4-dehydro-6-deoxy-D-mannose => GDP-4-amino-4,6-dideoxy-alpha-D-mannose. GDP-4-amino-4,6-dideoxy-alpha-D-mannose + 2-Oxoglutarate <=> GDP-4-dehydro-6-deoxy-D-mannose + L-Glutamate (R10460, EC 2.6.1.102). Catalysed by perosamine synthetase: JL101_016860.

[dTDP-L-Rha biosynthesis, Glc-1P => dTDP-L-Rha (module M00793, complete in this genome)]
1) D-Glucose 1-phosphate => dTDP-glucose. dTTP + D-Glucose 1-phosphate <=> Diphosphate + dTDP-glucose (R02328, EC 2.7.7.24). Catalysed by glucose-1-phosphate thymidylyltransferase: rfbA (JL101_007250), JL101_034330.
2) dTDP-glucose => dTDP-4-oxo-6-deoxy-D-glucose. dTDP-glucose <=> dTDP-4-oxo-6-deoxy-D-glucose + H2O (R06513, EC 4.2.1.46). Catalysed by dTDP-glucose 4,6-dehydratase: rfbB (JL101_003025).
3) dTDP-4-oxo-6-deoxy-D-glucose <=> dTDP-4-dehydro-beta-L-rhamnose (R06514, EC 5.1.3.13). Catalysed by dTDP-4-dehydrorhamnose 3,5-epimerase: rfbC (JL101_007240).
4) dTDP-4-dehydro-beta-L-rhamnose => dTDP-L-rhamnose. dTDP-L-rhamnose + NADP+ <=> dTDP-4-dehydro-beta-L-rhamnose + NADPH + H+ (R02777, EC 1.1.1.133). Catalysed by dTDP-4-dehydrorhamnose reductase: rfbD (JL101_003030).

[UDP-Glc biosynthesis, Glc => UDP-Glc (module M00549, complete in this genome)]
1) alpha-D-Glucose => alpha-D-Glucose 6-phosphate. ATP + alpha-D-Glucose <=> ADP + alpha-D-Glucose 6-phosphate (R01786, EC 2.7.1.2). Catalysed by glucokinase: JL101_021335.
2) alpha-D-Glucose 6-phosphate => D-Glucose 1-phosphate. D-Glucose 1-phosphate <=> alpha-D-Glucose 6-phosphate (R00959, EC 5.4.2.2). Catalysed by phosphoglucomutase: JL101_020235.
3) D-Glucose 1-phosphate => UDP-glucose. UTP + D-Glucose 1-phosphate <=> Diphosphate + UDP-glucose (R00289, EC 2.7.7.9). Catalysed by UTP--glucose-1-phosphate uridylyltransferase: galU (JL101_018565).

[GDP-D-Rha biosynthesis, GDP-Man => GDP-D-Rha (module M01018, complete in this genome)]
1) GDP-mannose => GDP-4-dehydro-6-deoxy-D-mannose. Reaction R00888 (gmd), as in step 4 of module M01006.
2) GDP-4-dehydro-6-deoxy-D-mannose => GDP-6-deoxy-D-mannose. GDP-6-deoxy-D-mannose + NAD+ <=> GDP-4-dehydro-6-deoxy-D-mannose + NADH + H+ (R03397, EC 1.1.1.281). Catalysed by GDP-4-dehydro-6-deoxy-D-mannose reductase: JL101_002965. Alternatively: GDP-6-deoxy-D-mannose + NADP+ <=> GDP-4-dehydro-6-deoxy-D-mannose + NADPH + H+ (R03399, EC 1.1.1.281). Catalysed by GDP-4-dehydro-6-deoxy-D-mannose reductase: JL101_002965.

[UDP-GlcA/GalA biosynthesis, UDP-Glc => UDP-GlcA => UDP-GalA (module M00999, complete in this genome)]
1) UDP-glucose => UDP-glucuronate. UDP-glucose + H2O + 2 NAD+ <=> UDP-glucuronate + 2 NADH + 2 H+ (R00286, EC 1.1.1.22). Catalysed by UDPglucose 6-dehydrogenase: JL101_018560.
2) UDP-glucuronate <=> UDP-D-galacturonate (R01385, EC 5.1.3.6). Catalysed by UDP-glucuronate 4-epimerase: JL101_002915, JL101_032595.

[UDP-ManNAcA biosynthesis, UDP-GlcNAc => UDP-ManNAcA (module M01014, complete in this genome)]
1) UDP-N-acetyl-alpha-D-glucosamine <=> UDP-N-acetyl-D-mannosamine (R00420, EC 5.1.3.14). Catalysed by UDP-N-acetylglucosamine 2-epimerase (non-hydrolysing): wecB (JL101_004770).
2) UDP-N-acetyl-D-mannosamine => UDP-N-acetyl-D-mannosaminouronate. UDP-N-acetyl-D-mannosamine + 2 NAD+ + H2O <=> UDP-N-acetyl-D-mannosaminouronate + 2 NADH + 2 H+ (R03317, EC 1.1.1.336). Catalysed by UDP-N-acetyl-D-mannosaminuronic acid dehydrogenase: JL101_002005, wecC (JL101_004775).

[UDP-Galf biosynthesis, UDP-Glc => UDP-Galf (module M01004, complete in this genome)]
1) UDP-glucose <=> UDP-alpha-D-galactose (R00291, EC 5.1.3.2). Catalysed by UDP-glucose 4-epimerase: JL101_002010, JL101_005615, galE (JL101_006495), JL101_007225, galE (JL101_009230), JL101_029455, JL101_033220, JL101_033240.
2) UDP-alpha-D-galactose <=> UDP-alpha-D-galactofuranose (R00505, EC 5.4.99.9). Catalysed by UDP-galactopyranose mutase: glf (JL101_031375).

[UDP-MurNAc biosynthesis, anhMurNAc => UDP-MurNAc (module M00996, partly present)]
1) 1,6-Anhydro-N-acetyl-beta-muramate => N-Acetylmuramic acid 6-phosphate. ATP + 1,6-Anhydro-N-acetyl-beta-muramate + H2O <=> ADP + N-Acetylmuramic acid 6-phosphate (R12755, EC 2.7.1.170). Catalysed by anhydro-N-acetylmuramic acid kinase: JL101_019925.
2) N-Acetylmuramic acid 6-phosphate => N-Acetylmuramate. Reaction R11785. No gene is listed for this step.
3) N-Acetylmuramate => N-Acetylmuramic acid alpha-1-phosphate. N-Acetylmuramate + ATP <=> N-Acetylmuramic acid alpha-1-phosphate + ADP (R11024, EC 2.7.1.221). Catalysed by N-acetylmuramate 1-kinase: JL101_007870.
4) N-Acetylmuramic acid alpha-1-phosphate => UDP-N-acetylmuramate. N-Acetylmuramic acid alpha-1-phosphate + UTP <=> UDP-N-acetylmuramate + Diphosphate (R11025, EC 2.7.7.99). Catalysed by N-acetyl-alpha-D-muramate 1-phosphate uridylyltransferase: JL101_007865.

[UDP-GalNAcA biosynthesis, UDP-GlcNAc => UDP-GalNAcA (module M01036, partly present)]
1) UDP-N-acetyl-alpha-D-glucosamine => UDP-N-acetyl-2-amino-2-deoxy-D-glucuronate. UDP-N-acetyl-alpha-D-glucosamine + 2 NAD+ + H2O <=> UDP-N-acetyl-2-amino-2-deoxy-D-glucuronate + 2 NADH + 2 H+ (R00421, EC 1.1.1.136). Catalysed by UDP-N-acetyl-D-glucosamine/UDP-N-acetyl-D-galactosamine dehydrogenase: JL101_025620.
2) UDP-N-acetyl-2-amino-2-deoxy-D-glucuronate <=> UDP-N-acetyl-D-galactosaminuronic acid. Reaction R08706. No gene is listed for this step.
3) From the substrate of step 1: UDP-N-acetyl-alpha-D-glucosamine <=> UDP-N-acetyl-D-galactosamine. Reaction R00418. No gene is listed for this step.
4) UDP-N-acetyl-D-galactosamine => UDP-N-acetyl-D-galactosaminuronic acid. UDP-N-acetyl-D-galactosamine + 2 NAD+ + H2O <=> UDP-N-acetyl-D-galactosaminuronic acid + 2 NADH + 2 H+ (R06894, EC 1.1.1.-). Catalysed by UDP-N-acetyl-D-glucosamine/UDP-N-acetyl-D-galactosamine dehydrogenase: JL101_025620.

[Further reactions]
* CDP-3,6-dideoxy-D-glucose <=> CDP-3,6-dideoxy-D-mannose (R04266, EC 5.1.3.10). Catalysed by CDP-paratose 2-epimerase: JL101_008065, JL101_008075, JL101_018810.
* D-Arabinose 5-phosphate => 3-Deoxy-D-manno-octulosonate 8-phosphate. 3-Deoxy-D-manno-octulosonate 8-phosphate + Orthophosphate <=> Phosphoenolpyruvate + D-Arabinose 5-phosphate + H2O (R03254, EC 2.5.1.55). Catalysed by 2-dehydro-3-deoxyphosphooctonate aldolase (KDO 8-P synthase): kdsA (JL101_015910).
* dTDP-4-oxo-6-deoxy-D-glucose => dTDP-4-amino-4,6-dideoxy-D-galactose. dTDP-4-amino-4,6-dideoxy-D-galactose + 2-Oxoglutarate <=> dTDP-4-oxo-6-deoxy-D-glucose + L-Glutamate (R04438, EC 2.6.1.59). Catalysed by dTDP-4-amino-4,6-dideoxygalactose transaminase: rffA (JL101_030745).
* UDP-glucuronate => UDP-D-xylose. UDP-glucuronate <=> UDP-D-xylose + CO2 (R01384, EC 4.1.1.35). Catalysed by UDP-glucuronate decarboxylase: JL101_005105, JL101_033225.
* GDP-4-dehydro-6-deoxy-D-mannose => GDP-L-fucose. GDP-L-fucose + NADP+ <=> GDP-4-dehydro-6-deoxy-D-mannose + NADPH + H+ (R05692, EC 1.1.1.271). Catalysed by GDP-L-fucose synthase: JL101_023165.
* D-Glucose 1-phosphate => ADP-glucose. ATP + D-Glucose 1-phosphate <=> Diphosphate + ADP-glucose (R00948, EC 2.7.7.27). Catalysed by glucose-1-phosphate adenylyltransferase: glgC (JL101_020230), glgC (JL101_026670).
* GDP-mannose <=> GDP-L-galactose (R00889, EC 5.1.3.18). Catalysed by GDP-D-mannose 3', 5'-epimerase: JL101_033220.
* GDP-mannose <=> GDP-L-gulose (R07672, EC 5.1.3.18). Catalysed by GDP-D-mannose 3', 5'-epimerase: JL101_033220.
* dTDP-6-deoxy-beta-L-talose <=> dTDP-L-rhamnose (R10279, EC 5.1.3.25). Catalysed by dTDP-L-rhamnose 4-epimerase: JL101_018805.
* alpha-D-Glucose 6-phosphate <=> D-Fructose 6-phosphate (R13199, EC 5.3.1.9). Catalysed by glucose-6-phosphate isomerase: pgi (JL101_005685).
* UDP-L-arabinose <=> UDP-L-arabinofuranose (R09009, EC 5.4.99.9). Catalysed by UDP-galactopyranose mutase: glf.
* N-Acetyl-D-glucosamine => N-Acetyl-alpha-D-glucosamine 1-phosphate. N-Acetyl-D-glucosamine + ATP <=> N-Acetyl-alpha-D-glucosamine 1-phosphate + ADP (R08968, EC 2.7.1.162, 2.7.1.-). Catalysed by N-acetylmuramate 1-kinase: JL101_007870.
* D-Fructose => D-Fructose 6-phosphate. ATP + D-Fructose <=> ADP + D-Fructose 6-phosphate (R00760, EC 2.7.1.4). Catalysed by fructokinase: JL101_009060, JL101_011460, JL101_028925.

[Modules complete in this genome]
* UDP-Glc biosynthesis, Glc => UDP-Glc (M00549)
* dTDP-L-Rha biosynthesis, Glc-1P => dTDP-L-Rha (M00793)
* UDP-GlcNAc biosynthesis, prokaryotes, Fru-6P => UDP-GlcNAc (M00909)
* UDP-MurNAc biosynthesis, Fru-6P => UDP-MurNAc (M00995)
* GDP-L-Fuc biosynthesis, GDP-Man => GDP-L-Fuc (M01016)
* UDP-GlcA/GalA biosynthesis, UDP-Glc => UDP-GlcA => UDP-GalA (M00999)
* GDP-D-Rha4N biosynthesis, Fru-6P => GDP-D-Rha4N (M01006)
* UDP-ManNAcA biosynthesis, UDP-GlcNAc => UDP-ManNAcA (M01014)
* UDP-Galf biosynthesis, UDP-Glc => UDP-Galf (M01004)
* GDP-Man biosynthesis, Fru-6P => GDP-Man (M01000)
* GDP-D-Rha biosynthesis, GDP-Man => GDP-D-Rha (M01018)
